One subsystem of Path2Models BMID000000140469, a genome-scale metabolic model of Synechocystis sp. PCC 6803: 27 reactions and 46 genes.
The model assigns no subsystems; reactions are grouped by the KEGG pathway of their KEGG reaction, so a group may be only a fragment of its pathway. Arrows are two-way because the pipeline did not curate directions.

1. isocitrate hydro-lyase (cis-aconitate-forming), EC 4.2.1.3
   H2O + cis-aconitate(3-) <=> isocitrate(3-)  (intracellular)
   Genes: slr0665

2. citrate hydro-lyase (cis-aconitate-forming), EC 4.2.1.3, 4.2.1.4
   H2O + cis-aconitate(3-) <=> citrate  (intracellular)
   Genes: slr0665 or MetaCyc_GJOT_3039_MONOMER

3. acetyl-CoA:oxaloacetate C-acetyltransferase (thioester-hydrolysing), EC 2.3.3.1, 2.3.3.3, 4.1.3.7
   H2O + acetyl-CoA(4-) + oxaloacetate <=> H(+) + CoA + citrate  (intracellular)
   Genes: sll0401 or MetaCyc_GJOT_2338_MONOMER

4. Acetyl-CoA:acetyl-CoA C-acetyltransferase, EC 2.3.1.16, 2.3.1.9
   CoA + acetoacetyl-CoA(4-) <=> 2 acetyl-CoA(4-)  (intracellular)
   Genes: slr1993

5. acetyl-CoA:glyoxylate C-acetyltransferase (thioester-hydrolysing, carboxymethyl-forming), EC 2.3.3.9, 4.1.3.2
   H2O + acetyl-CoA(4-) + glyoxylate <=> H(+) + CoA + (S)-malate  (intracellular)

6. (S)-malate:NAD+ oxidoreductase, EC 1.1.1.299, 1.1.1.37, 1.1.1.38
   H(+) + NADH(2-) + oxaloacetate <=> NAD(+) + (S)-malate  (intracellular)
   Genes: sll0891 or MetaCyc_GJOT_2551_MONOMER

7. glycine synthase, EC 1.4.4.2, 1.8.1.4, 2.1.2.10
   glycine + (6S)-5,6,7,8-tetrahydrofolate + NAD(+) <=> NADH(2-) + CO(2) + NH4(+) + (6R)-5,10-methylenetetrahydrofolate  (intracellular)
   Genes: slr0879 or sll0171 or MetaCyc_GJOT_1971_MONOMER

8. Oxalate carboxy-lyase, EC 4.1.1.2
   H(+) + oxalate(2-) <=> CO(2) + formate  (intracellular)
   Genes: sll1358

9. N-Formyl-L-aspartate amidohydrolase, EC 3.5.1.15, 3.5.1.8
   H2O + N-formyl-L-aspartate(2-) <=> formate + L-aspartate(1-)  (intracellular)
   Genes: slr1705

10. N-Formyl-L-kynurenine amidohydrolase, EC 3.5.1.9
   H(+) + L-kynurenine zwitterion + formate <=> N-formyl-L-kynurenine zwitterion + H2O  (intracellular)
   Genes: slr2121

11. 10-Formyltetrahydrofolate amidohydrolase, EC 3.5.1.10
   H2O + 10-formyltetrahydrofolate(2-) <=> H(+) + formate + (6S)-5,6,7,8-tetrahydrofolate  (intracellular)
   Genes: sll0070 or MetaCyc_GJOT_2346_MONOMER

12. 5,10-Methylenetetrahydrofolate:glycine hydroxymethyltransferase, EC 2.1.2.1
   (6R)-5,10-methylenetetrahydrofolate + H2O + glycine <=> L-serine + (6S)-5,6,7,8-tetrahydrofolate  (intracellular)
   Genes: sll1931 or sll0171 or MetaCyc_GJOT_555_MONOMER

13. L-Serine:glyoxylate aminotransferase, EC 2.6.1.45
   L-serine + glyoxylate <=> glycine + 3-hydroxypyruvate  (intracellular)
   Genes: sll1931 or MetaCyc_GJOT_1823_MONOMER

14. Glycine:2-oxoglutarate aminotransferase, EC 2.6.1.4, 2.6.1.44
   2-oxoglutarate + glycine <=> glyoxylate + L-glutamate  (intracellular)

15. L-Glutamate:ammonia ligase (ADP-forming), EC 6.3.1.2
   H(+) + L-glutamine zwitterion + ADP + phosphate <=> NH4(+) + ATP + L-glutamate  (intracellular)
   Genes: slr0288 or slr1756 or slr2079 or MetaCyc_GJOT_485_MONOMER or MetaCyc_GJOT_1965_MONOMER

16. L-glutamate:ferredoxin oxidoreductase (transaminating), EC 1.4.7.1
   2 H(+) + 2 reduced ferredoxin + 2-oxoglutarate + L-glutamine zwitterion <=> 2 oxidized ferredoxin + 2 L-glutamate  (intracellular)
   Genes: sll1499 or sll1502 or MetaCyc_GJOT_448_MONOMER or MetaCyc_GJOT_3043_MONOMER

17. 4-hydroxy-2-oxoglutarate glyoxylate-lyase (pyruvate-forming), EC 4.1.1.3, 4.1.2.14, 4.1.3.16
   pyruvate + glyoxylate <=> 4-hydroxy-2-oxoglutarate(2-)  (intracellular)
   Genes: sll0107

18. Glycolate:oxygen 2-oxidoreductase, EC 1.1.3.-, 1.1.3.15
   hydrogen peroxide + glyoxylate <=> glycolate + dioxygen  (intracellular)
   Genes: sll0404 or sll1189 or sll1831

19. 2-Phosphoglycolate phosphohydrolase, EC 3.1.3.18
   H2O + 2-phosphonatoglycolate(3-) <=> glycolate + phosphate  (intracellular)
   Genes: sll1349 or slr0458 or slr1762 or MetaCyc_GJOT_1002_MONOMER

20. glycolate:NADP+ oxidoreductase, EC 1.1.1.26, 1.1.1.79
   H(+) + NADPH + glyoxylate <=> glycolate + NADP(+)  (intracellular)
   Genes: sll0404 or sll1189 or sll1831

21. Glycolate:NAD+ oxidoreductase, EC 1.1.1.26, 1.1.1.29, 1.1.1.79
   H(+) + NADH(2-) + glyoxylate <=> glycolate + NAD(+)  (intracellular)
   Genes: sll0404 or sll1189 or sll1831

22. glycolate:acceptor 2-oxidoreductase, EC 1.1.99.14
   AH2 + glyoxylate <=> glycolate + an oxidized electron acceptor  (intracellular)
   Genes: sll0404 or sll1189 or sll1831 or MetaCyc_GJOT_284_MONOMER or MetaCyc_GJOT_576_MONOMER or MetaCyc_GJOT_2332_MONOMER

23. D-Glycerate:NAD+ 2-oxidoreductase, EC 1.1.1.26, 1.1.1.29, 1.1.1.79, 1.1.1.81
   H(+) + NADH(2-) + 3-hydroxypyruvate <=> D-glycerate + NAD(+)  (intracellular)
   Genes: MetaCyc_GJOT_1318_MONOMER

24. ATP:(R)-glycerate 3-phosphotransferase, EC 2.7.1.31
   H(+) + 3-phospho-D-glycerate + ADP <=> D-glycerate + ATP  (intracellular)
   Genes: MetaCyc_GJOT_883_MONOMER

25. D-Ribulose 1,5-bisphosphate oxygenase, EC 4.1.1.-, 4.1.1.39
   2 H(+) + 3-phospho-D-glycerate + 2-phosphonatoglycolate(3-) <=> D-ribulose 1,5-bisphosphate(4-) + dioxygen  (intracellular)
   Genes: slr0009 or slr0012 or sll1298 or MetaCyc_GJOT_2265_MONOMER

26. hydrogen-peroxide:hydrogen-peroxide oxidoreductase, EC 1.11.1.21, 1.11.1.6
   2 H2O + dioxygen <=> 2 hydrogen peroxide  (intracellular)
   Genes: MetaCyc_GJOT_1415_MONOMER

27. (3R)-3-Hydroxybutanoyl-CoA hydro-lyase, EC 1.1.1.36, 4.2.1.55
   H2O + crotonoyl-CoA(4-) <=> (R)-3-hydroxybutanoyl-CoA(4-)  (intracellular)
   Genes: MetaCyc_GJOT_971_MONOMER

Genes: slr0665, MetaCyc_GJOT_3039_MONOMER, sll0401, MetaCyc_GJOT_2338_MONOMER, sll0891, MetaCyc_GJOT_2551_MONOMER, slr1993, slr0288, slr1756, slr2079, MetaCyc_GJOT_485_MONOMER, MetaCyc_GJOT_1965_MONOMER, sll1931, sll0171, MetaCyc_GJOT_555_MONOMER, slr1705, slr2121, sll0107, sll0070, MetaCyc_GJOT_2346_MONOMER, sll0404, sll1189, sll1831, sll1358, slr0009, slr0012, sll1298, MetaCyc_GJOT_2265_MONOMER, sll1349, slr0458, slr1762, MetaCyc_GJOT_1002_MONOMER, slr0879, MetaCyc_GJOT_1971_MONOMER, sll1499, sll1502, MetaCyc_GJOT_448_MONOMER, MetaCyc_GJOT_3043_MONOMER, MetaCyc_GJOT_1823_MONOMER, MetaCyc_GJOT_284_MONOMER, MetaCyc_GJOT_576_MONOMER, MetaCyc_GJOT_2332_MONOMER, MetaCyc_GJOT_1318_MONOMER, MetaCyc_GJOT_883_MONOMER, MetaCyc_GJOT_971_MONOMER, MetaCyc_GJOT_1415_MONOMER

Subsystem: Glyoxylate and dicarboxylate metabolism